One subsystem of AGORA 1.03 Eubacterium ramulus ATCC 29099, a genome-scale metabolic model of Eubacterium ramulus ATCC 29099: 8 reactions and 7 genes.

1. 5aizc decarboxylase
   5-amino-1-(5-phospho-D-ribosyl)imidazole-4-carboxylate + H+ => 5-amino-1-(5-phospho-D-ribosyl)imidazole + CO2  (cytosol)
   Genes: g.208433.CDS.1669

2. Purine-Nucleoside Phosphorylase (Deoxyadenosine), EC 2.4.2.1
   2-deoxyadenosine + phosphate <=> 2-Deoxy-D-ribose 1-phosphate + Adenine  (cytosol)
   Genes: g.208433.CDS.2258 or g.208433.CDS.2334

3. Purine-Nucleoside Phosphorylase (Deoxyguanosine), EC 2.4.2.1, 2.4.2.4
   Deoxyguanosine + phosphate <=> 2-Deoxy-D-ribose 1-phosphate + Guanine  (cytosol)
   Genes: g.208433.CDS.2258 or g.208433.CDS.2334

4. Purine-Nucleoside Phosphorylase (Deoxyinosine), EC 2.4.2.1, 2.4.2.4
   Deoxyinosine + phosphate <=> 2-Deoxy-D-ribose 1-phosphate + Hypoxanthine  (cytosol)
   Genes: g.208433.CDS.2258 or g.208433.CDS.2334

5. Purine-Nucleoside Phosphorylase (Inosine), EC 2.4.2.1, 2.4.2.15
   Inosine + phosphate <=> Hypoxanthine + alpha-D-Ribose 1-phosphate  (cytosol)
   Genes: g.208433.CDS.2258 or g.208433.CDS.2334

6. Purine-Nucleoside Phosphorylase (Guanosine), EC 2.4.2.1, 2.4.2.15
   Guanosine + phosphate <=> Guanine + alpha-D-Ribose 1-phosphate  (cytosol)
   Genes: g.208433.CDS.2258 or g.208433.CDS.2334

7. xanthine phosphoribosyltransferase, EC 2.4.2.22, 2.4.2.8
   5-Phospho-alpha-D-ribose 1-diphosphate + Xanthine => Diphosphate + Xanthosine 5-phosphate  (cytosol)
   Genes: g.208433.CDS.2204 or g.208433.CDS.918

8. Xanthine:NAD+ Oxidoreductase
   H2O + NAD+ + Xanthine => H+ + NADH + Urate  (cytosol)
   Genes: unknown gene and g.208433.CDS.3079 and g.208433.CDS.3049

Genes: g.208433.CDS.1669, g.208433.CDS.2258, g.208433.CDS.2334, g.208433.CDS.2204, g.208433.CDS.918, g.208433.CDS.3079, g.208433.CDS.3049

Subsystem: Purine catabolism